Cardiolipin Biosynthesis CL(12:0/a-17:0/18:2(9Z,11Z)/25:0) (SMP0619288)

Organism: Rattus norvegicus
Category: Metabolite Pathway / Metabolic
Propagated by homology from SMP0192413

Summary:
Cardiolipin (CL) is an important component of the inner mitochondrial membrane where it constitutes about 20% of the total lipid composition. It is essential for the optimal function of numerous enzymes that are involved in mitochondrial energy metabolism (Wikipedia). Cardiolipin biosynthesis occurs mainly in the mitochondria, but there also exists an alternative synthesis route for CDP-diacylglycerol that takes place in the endoplasmic reticulum. This second route may supplement this pathway. All membrane-localized enzymes are coloured dark green in the image. First, dihydroxyacetone phosphate (or glycerone phosphate) from glycolysis is used by the cytosolic enzyme glycerol-3-phosphate dehydrogenase [NAD(+)] to synthesize sn-glycerol 3-phosphate. Second, the mitochondrial outer membrane enzyme glycerol-3-phosphate acyltransferase esterifies an acyl-group to the sn-1 position of sn-glycerol 3-phosphate to form 1-acyl-sn-glycerol 3-phosphate (lysophosphatidic acid or LPA). Third, the enzyme 1-acyl-sn-glycerol-3-phosphate acyltransferase converts LPA into phosphatidic acid (PA or 1,2-diacyl-sn-glycerol 3-phosphate) by esterifying an acyl-group to the sn-2 position of the glycerol backbone. PA is then transferred to the inner mitochondrial membrane to continue cardiolipin synthesis. Fourth, magnesium-dependent phosphatidate cytidylyltransferase catalyzes the conversion of PA into CDP-diacylglycerol. Fifth, CDP-diacylglycerol--glycerol-3-phosphate 3-phosphatidyltransferase synthesizes phosphatidylglycerophosphate (PGP). Sixth, phosphatidylglycerophosphatase and protein-tyrosine phosphatase dephosphorylates PGP to form phosphatidylglycerol (PG). Last, cardiolipin synthase catalyzes the synthesis of cardiolipin by transferring a phosphatidyl group from a second CDP-diacylglycerol to PG. It requires a divalent metal cation cofactor.

References:
PMID 15057822, PMID 22673903, PMID 15489334, PMID 15632090